Achromobacter xylosoxidans GCA_003293615.1 (cristalzucsd/Achromobacter_xylosoxidans): Cofactor and Prosthetic Group Biosynthesis
Organism: Achromobacter xylosoxidans
191 reactions and 154 genes.
The model file names no subsystems; reactions are grouped by the subsystem or pathway that their identifiers have in BiGG, VMH, KEGG or MetaCyc, so a group may be only a fragment of its pathway.

reaction | equation | compartment | EC | gene rule | PMID
DB4PS: 3,4-Dihydroxy-2-butanone-4-phosphate synthase | D-Ribulose 5-phosphate -> H+ + 3,4-dihydroxy-2-butanone 4-phosphate + Formate | cytoplasm | 4.1.99.12 | G_AXA79763__46__1 [AXA79763.1] or G_AXA75038__46__1 [AXA75038.1] | -
RBFSa: Riboflavin synthase | 4-(1-D-Ribitylamino)-5-aminouracil + 3,4-dihydroxy-2-butanone 4-phosphate -> 6,7-Dimethyl-8-(1-D-ribityl)lumazine + Phosphate + 2 H2O | cytoplasm | 2.5.1.9, 2.5.1.78 | G_AXA77331__46__1 [AXA77331.1] or G_AXA79762__46__1 [AXA79762.1] | -
RBFSb: Riboflavin synthase | 2 6,7-Dimethyl-8-(1-D-ribityl)lumazine -> 4-(1-D-Ribitylamino)-5-aminouracil + Riboflavin | cytoplasm | 2.5.1.9 | G_AXA77331__46__1 [AXA77331.1] | -
RBFK: Riboflavin kinase | ATP + Riboflavin -> H+ + ADP + FMN | cytoplasm | 2.7.1.26 | G_AXA78541__46__1 [AXA78541.1] | -
FMNAT: FMN adenylyltransferase | H+ + ATP + FMN -> Diphosphate + FAD | cytoplasm | 2.7.7.2 | G_AXA78541__46__1 [AXA78541.1] | -
FMNRx: FMN reductase | H+ + FMN + NADH -> NAD+ + Reduced FMN | cytoplasm | 1.5.1.41, 1.5.1.42, 1.5.1.36, 1.5.1.39, 1.5.1.- | G_AXA76661__46__1 [AXA76661.1] or G_AXA75301__46__1 [AXA75301.1] | -
FMNRx2: FMN reductase | H+ + FMN + NADPH -> NADP+ + Reduced FMN | cytoplasm | 1.5.1.38, 1.5.1.39, 1.5.1.- | G_AXA75301__46__1 [AXA75301.1] | -
FLVR: Flavin reductase | H+ + Riboflavin + NADPH -> NADP+ + Reduced riboflavin | cytoplasm | 1.5.1.41, 1.5.1.30 | G_AXA76661__46__1 [AXA76661.1] or G_AXA79655__46__1 [AXA79655.1] | -
FLVRx: Flavin reductase (NAD) | H+ + Riboflavin + NADH -> NAD+ + Reduced riboflavin | cytoplasm | 1.5.1.41, 1.5.1.36 | G_AXA76661__46__1 [AXA76661.1] | -
GTHOr: Glutathione oxidoreductase | H+ + NADPH + Oxidized glutathione <-> 2 Reduced glutathione + NADP+ | cytoplasm | 1.8.1.7 | G_AXA76859__46__1 [AXA76859.1] | -
FALGTHLs: Formaldehyde glutathione ligase (spontaneous) | Reduced glutathione + Formaldehyde <-> Hydroxymethylglutathione | cytoplasm | 4.4.1.22 | none (spontaneous) | -
FALDH2: Formaldehyde dehydrogenase | NAD+ + Hydroxymethylglutathione <-> H+ + S-Formylglutathione + NADH | cytoplasm | 1.1.1.284 | G_AXA75263__46__1 [AXA75263.1] | -
SFGTHi: S-Formylglutathione hydralase | H2O + S-Formylglutathione -> H+ + Reduced glutathione + Formate | cytoplasm | 3.1.2.12 | G_AXA75201__46__1 [AXA75201.1] or G_AXA75201__46__1 [AXA75201.1] | -
NADDP: NAD diphosphatase | NAD+ + H2O -> 2 H+ + NMN + AMP | cytoplasm | 3.6.1.22, 3.6.1.9 | G_AXA76157__46__1 [AXA76157.1] | -
NMNDA: Nicotinamide-nucleotide amidase | H2O + NMN -> Ammonium + Nicotinate D-ribonucleotide | cytoplasm | 3.5.1.42 | G_AXA78852__46__1 [AXA78852.1] or G_AXA79758__46__1 [AXA79758.1] | -
HMPK1: Hydroxymethylpyrimidine kinase (ATP) | ATP + 4-Amino-5-hydroxymethyl-2-methylpyrimidine -> H+ + 4-Amino-2-methyl-5-phosphomethylpyrimidine + ADP | cytoplasm | 2.7.1.49 | G_AXA75470__46__1 [AXA75470.1] or G_AXA75564__46__1 [AXA75564.1] | -
PMPK: Phosphomethylpyrimidine kinase | 4-Amino-2-methyl-5-phosphomethylpyrimidine + ATP -> ADP + 2-Methyl-4-amino-5-hydroxymethylpyrimidine diphosphate | cytoplasm | 2.7.4.7 | G_AXA75470__46__1 [AXA75470.1] or G_AXA75564__46__1 [AXA75564.1] | -
TMPPP: Thiamine-phosphate diphosphorylase | H+ + 2-Methyl-4-amino-5-hydroxymethylpyrimidine diphosphate + 4-Methyl-5-(2-phosphoethyl)-thiazole -> Diphosphate + Thiamin monophosphate | cytoplasm | 2.5.1.3 | G_AXA75563__46__1 [AXA75563.1] | -
TMPK: Thiamine-phosphate kinase | ATP + Thiamin monophosphate -> Thiamine diphosphate + ADP | cytoplasm | 2.7.4.16 | G_AXA79760__46__1 [AXA79760.1] | -
2MAHMP: 2-Methyl-4-amino-5-hydroxymethylpyrimidine diphosphatase | H2O + 2-Methyl-4-amino-5-hydroxymethylpyrimidine diphosphate -> H+ + 4-Amino-2-methyl-5-phosphomethylpyrimidine + Phosphate | cytoplasm | - | G_AXA77278__46__1 [AXA77278.1] | -
NADK: NAD kinase | NAD+ + ATP -> H+ + ADP + NADP+ | cytoplasm | 2.7.1.23 | G_AXA75978__46__1 [AXA75978.1] | -
ICHORS_copy1: Isochorismate synthase | Chorismate -> Isochorismate | cytoplasm | 5.4.4.2 | G_AXA75885__46__1 [AXA75885.1] | -
ICHORT: Isochorismatase | Isochorismate + H2O -> Pyruvate + 2,3-Dihydro-2,3-dihydroxybenzoate | cytoplasm | 3.3.2.1 | G_AXA75559__46__1 [AXA75559.1] or G_AXA75918__46__1 [AXA75918.1] or G_AXA78654__46__1 [AXA78654.1] | -
DXPS: 1-deoxy-D-xylulose 5-phosphate synthase | H+ + Glyceraldehyde 3-phosphate + Pyruvate -> 1-deoxy-D-xylulose 5-phosphate + CO2 | cytoplasm | 2.2.1.7 | G_AXA76438__46__1 [AXA76438.1] | -
DXPRIi: 1-deoxy-D-xylulose reductoisomerase | H+ + 1-deoxy-D-xylulose 5-phosphate + NADPH -> 2-C-methyl-D-erythritol 4-phosphate + NADP+ | cytoplasm | 1.1.1.267 | G_AXA77477__46__1 [AXA77477.1] | -
MEPCT: 2-C-methyl-D-erythritol 4-phosphate cytidylyltransferase | H+ + CTP + 2-C-methyl-D-erythritol 4-phosphate -> 4-(cytidine 5'-diphospho)-2-C-methyl-D-erythritol + Diphosphate | cytoplasm | 2.7.7.60 | G_AXA76148__46__1 [AXA76148.1] | -
CDPMEK: 4-(cytidine 5'-diphospho)-2-C-methyl-D-erythritol kinase | 4-(cytidine 5'-diphospho)-2-C-methyl-D-erythritol + ATP -> H+ + 2-phospho-4-(cytidine 5'-diphospho)-2-C-methyl-D-erythritol + ADP | cytoplasm | 2.7.1.148 | G_AXA79792__46__1 [AXA79792.1] | -
MECDPS: 2-C-methyl-D-erythritol 2,4-cyclodiphosphate synthase | 2-phospho-4-(cytidine 5'-diphospho)-2-C-methyl-D-erythritol -> 2-C-methyl-D-erythritol 2,4-cyclodiphosphate + CMP | cytoplasm | 4.6.1.12 | G_AXA76149__46__1 [AXA76149.1] | -
MECDPDH5: 2C-methyl-D-erythritol 2,4 cyclodiphosphate dehydratase | 2 Flavodoxin reduced + H+ + 2-C-methyl-D-erythritol 2,4-cyclodiphosphate -> H2O + 2 Flavodoxin semi oxidized + 1-hydroxy-2-methyl-2-(E)-butenyl 4-diphosphate | cytoplasm | - | G_AXA76679__46__1 [AXA76679.1] | -
DMPPS: 1-hydroxy-2-methyl-2-(E)-butenyl 4-diphosphate reductase (dmpp) | H+ + 1-hydroxy-2-methyl-2-(E)-butenyl 4-diphosphate + NADH -> NAD+ + H2O + Dimethylallyl diphosphate | cytoplasm | 1.17.1.2 | G_AXA76397__46__1 [AXA76397.1] | -
DMATT: Dimethylallyltranstransferase | Isopentenyl diphosphate + Dimethylallyl diphosphate -> Geranyl diphosphate + Diphosphate | cytoplasm | 2.5.1.1 | G_AXA76437__46__1 [AXA76437.1] or G_AXA76973__46__1 [AXA76973.1] | -
GRTT: Geranyltranstransferase | Geranyl diphosphate + Isopentenyl diphosphate -> Diphosphate + Farnesyl diphosphate | cytoplasm | 2.5.1.10 | G_AXA76437__46__1 [AXA76437.1] | -
UDCPDPS: Undecaprenyl diphosphate synthase | Farnesyl diphosphate + 8 Isopentenyl diphosphate -> 8 Diphosphate + Undecaprenyl diphosphate | cytoplasm | 2.5.1.31 | G_AXA77475__46__1 [AXA77475.1] | -
HEMEOS: Heme O synthase | Farnesyl diphosphate + H2O + Protoheme -> Diphosphate + Heme O | cytoplasm | 2.5.1.- | G_AXA80128__46__1 [AXA80128.1] | -
OCTDPS: Octaprenyl pyrophosphate synthase | Farnesyl diphosphate + 5 Isopentenyl diphosphate -> All-trans-Octaprenyl diphosphate + 5 Diphosphate | cytoplasm | 2.5.1.90 | G_AXA76973__46__1 [AXA76973.1] | -
HBZOPT: Hydroxybenzoate octaprenyltransferase | 4-Hydroxybenzoate + All-trans-Octaprenyl diphosphate -> Diphosphate + 3-Octaprenyl-4-hydroxybenzoate | cytoplasm | 2.5.1.39 | G_AXA80028__46__1 [AXA80028.1] | -
OPHBDC: Octaprenyl-hydroxybenzoate decarboxylase | H+ + 3-Octaprenyl-4-hydroxybenzoate -> 2-Octaprenylphenol + CO2 | cytoplasm | 4.1.1.98 | G_AXA79443__46__1 [AXA79443.1] | -
OPHHX3: 2-Octaprenylphenol hydroxylase (anaerobic) | NAD+ + 2 ATP + 2-Octaprenylphenol + 3 H2O -> 3 H+ + 2 ADP + 2 Phosphate + 2-Octaprenyl-6-hydroxyphenol + NADH | cytoplasm | - | - | -
OHPHM: 2-octaprenyl-6-hydroxyphenol methylase | S-Adenosyl-L-methionine + 2-Octaprenyl-6-hydroxyphenol -> H+ + S-Adenosyl-L-homocysteine + 2-Octaprenyl-6-methoxyphenol | cytoplasm | 2.1.1.222 | G_AXA76339__46__1 [AXA76339.1] | -
OMPHHXy: 2-octaprenyl-6-methoxyphenol hydroxylase (NADPH) | H+ + O2 + 2-Octaprenyl-6-methoxyphenol + NADPH -> NADP+ + H2O + 2-Octaprenyl-6-methoxy-1,4-benzoquinol | cytoplasm | - | G_AXA75937__46__1 [AXA75937.1] | -
OMBZLM: 2-Octaprenyl-6-methoxy-benzoquinol methylase | S-Adenosyl-L-methionine + 2-Octaprenyl-6-methoxy-1,4-benzoquinol -> H+ + S-Adenosyl-L-homocysteine + 2-Octaprenyl-3-methyl-6-methoxy- 1,4-benzoquinol | cytoplasm | 2.1.1.201 | G_AXA75462__46__1 [AXA75462.1] | -
OMMBLHXy: 2-Octaprenyl-3-methyl-6-methoxy-1,4-benzoquinol hydroxylase (NADPHl) | H+ + O2 + NADPH + 2-Octaprenyl-3-methyl-6-methoxy- 1,4-benzoquinol -> NADP+ + 2-Octaprenyl-3-methyl-5-hydroxy-6-methoxy-1,4-benzoquinol + H2O | cytoplasm | - | G_AXA75342__46__1 [AXA75342.1] | -
DMQMT: 3-Dimethylubiquinonol 3-methyltransferase | S-Adenosyl-L-methionine + 2-Octaprenyl-3-methyl-5-hydroxy-6-methoxy-1,4-benzoquinol -> H+ + Ubiquinol-8 + S-Adenosyl-L-homocysteine | cytoplasm | 2.1.1.64 | G_AXA76339__46__1 [AXA76339.1] | -
OPHHXy: 2-Octaprenylphenol hydroxylase (NADPH) | H+ + O2 + 2-Octaprenylphenol + NADPH -> NADP+ + H2O + 2-Octaprenyl-6-hydroxyphenol | cytoplasm | - | G_AXA75342__46__1 [AXA75342.1] | -
IPDPS: 1-hydroxy-2-methyl-2-(E)-butenyl 4-diphosphate reductase (ipdp) | H+ + 1-hydroxy-2-methyl-2-(E)-butenyl 4-diphosphate + NADH -> NAD+ + H2O + Isopentenyl diphosphate | cytoplasm | 1.17.1.2 | G_AXA76397__46__1 [AXA76397.1] | -
THZPSN3: Thiazole phosphate synthesis | IscS with bound sulfur + H+ + 1-deoxy-D-xylulose 5-phosphate + ATP + Dehydroglycine + NADPH -> Diphosphate + NADP+ + 2 H2O + 4-Methyl-5-(2-phosphoethyl)-thiazole + AMP + IscS sulfur acceptor protein + CO2 | cytoplasm | - | G_AXA78486__46__1 [AXA78486.1] and G_AXA76962__46__1 [AXA76962.1] | -
ICYSDS: ISC Cysteine desulfuration | L-Cysteine + IscS sulfur acceptor protein -> IscS with bound sulfur + L-Alanine | cytoplasm | - | G_AXA78486__46__1 [AXA78486.1] | -
ALATA_L2: Alanine transaminase | Pyridoxal 5'-phosphate + L-Alanine -> Pyridoxamine 5'-phosphate + Pyruvate | cytoplasm | - | G_AXA74998__46__1 [AXA74998.1] or G_AXA76238__46__1 [AXA76238.1] or G_AXA75638__46__1 [AXA75638.1] | -
HYPOE: Hypothetical enyme | Pyridoxamine 5'-phosphate + H2O -> Pyridoxamine + Phosphate | cytoplasm | 3.1.3.74 | G_AXA76891__46__1 [AXA76891.1] | -
PYDAMK: Pyridoxamine kinase | Pyridoxamine + ATP -> H+ + ADP + Pyridoxamine 5'-phosphate | cytoplasm | 2.7.1.35 | G_AXA78757__46__1 [AXA78757.1] | -
PYAM5PO: Pyridoxamine 5'-phosphate oxidase | O2 + Pyridoxamine 5'-phosphate + H2O -> Pyridoxal 5'-phosphate + Ammonium + Hydrogen peroxide | cytoplasm | 1.4.3.5 | G_AXA75869__46__1 [AXA75869.1] | -
ALATA_D2: D-alanine transaminase | Pyridoxal 5'-phosphate + D-Alanine -> Pyridoxamine 5'-phosphate + Pyruvate | cytoplasm | - | G_AXA75638__46__1 [AXA75638.1] or G_AXA74998__46__1 [AXA74998.1] or G_AXA76238__46__1 [AXA76238.1] | -
PYDXPP: Pyridoxal 5-phosphate phosphatase | Pyridoxal 5'-phosphate + H2O -> Phosphate + Pyridoxal | cytoplasm | 3.1.3.74 | G_AXA76891__46__1 [AXA76891.1] | -
PYDXK: Pyridoxal kinase | ATP + Pyridoxal -> Pyridoxal 5'-phosphate + H+ + ADP | cytoplasm | 2.7.1.35 | G_AXA78757__46__1 [AXA78757.1] | -
AOXSr2: 8-amino-7-oxononanoate synthase | Pimeloyl-[acyl-carrier protein] + L-Alanine -> 8-Amino-7-oxononanoate + CO2 + Acyl carrier protein | cytoplasm | 2.3.1.47 | G_AXA80465__46__1 [AXA80465.1] | -
AMAOTr: Adenosylmethionine-8-amino-7-oxononanoate transaminase | S-Adenosyl-L-methionine + 8-Amino-7-oxononanoate <-> 7,8-Diaminononanoate + S-Adenosyl-4-methylthio-2-oxobutanoate | cytoplasm | 2.6.1.62 | G_AXA79172__46__1 [AXA79172.1] | -
DBTS: Dethiobiotin synthase | ATP + 7,8-Diaminononanoate + CO2 -> 3 H+ + ADP + Phosphate + Dethiobiotin | cytoplasm | 6.3.3.3 | - | -
BTS5: Biotin synthase | S-Adenosyl-L-methionine + [2Fe-2S] iron-sulfur cluster + Dethiobiotin -> H+ + L-Methionine + 5'-Deoxyadenosine + [2Fe-1S] desulfurated iron-sulfur cluster + Biotin | cytoplasm | - | G_AXA79476__46__1 [AXA79476.1] | -
I2FE2SR: ISC [2Fe-2S] regeneration | IscS with bound sulfur + [2Fe-1S] desulfurated iron-sulfur cluster + IscU scaffold protein -> IscU with bound [2Fe-2S] cluster + 4 H+ + IscS sulfur acceptor protein | cytoplasm | - | G_AXA78486__46__1 [AXA78486.1] and G_AXA78485__46__1 [AXA78485.1] | -
I2FE2SS2: ISC [2Fe-2S] Synthesis II | IscU with bound [2Fe-2S] cluster + 2 IscS with bound sulfur + FADH2 + 2 Fe2+ -> 6 H+ + IscU with two bound [2Fe-2S] clusters + 2 IscS sulfur acceptor protein + FAD | cytoplasm | - | G_AXA78486__46__1 [AXA78486.1] and G_AXA78485__46__1 [AXA78485.1] | -
I4FE4SR: ISC [4Fe-4S] Reduction | 2 H+ + FADH2 + IscU with two bound [2Fe-2S] clusters -> IscU with bound [4Fe-4S] cluster + FAD | cytoplasm | - | G_AXA78485__46__1 [AXA78485.1] | -
I4FE4ST: ISC [4Fe-4S] Transfer | 4 H+ + IscU with bound [4Fe-4S] cluster -> IscU scaffold protein + [4Fe-4S] iron-sulfur cluster | cytoplasm | - | G_AXA78484__46__1 [AXA78484.1] and G_AXA78485__46__1 [AXA78485.1] | -
LIPOS: Lipoate synthase | Octanoate (protein bound) + H+ + NAD+ + 2 S-Adenosyl-L-methionine + [4Fe-4S] iron-sulfur cluster -> 2 L-Methionine + 2 5'-Deoxyadenosine + 2 Fe2+ + Lipoate (protein bound) + [2Fe-2S] iron-sulfur cluster + NADH | cytoplasm | - | G_AXA79965__46__1 [AXA79965.1] | -
5DOAN: 5'-deoxyadenosine nuclosidase | 5'-Deoxyadenosine + H2O -> 5'-deoxyribose + Adenine | cytoplasm | - | - | -
FCLT: Ferrochelatase | Protoporphyrin + Fe2+ -> 2 H+ + Protoheme | cytoplasm | 4.99.1.1 | G_AXA75980__46__1 [AXA75980.1] | -
FESR: Iron-sulfur cluster repair | Fe2+ + [3Fe-4S] damaged iron-sulfur cluster -> [4Fe-4S] iron-sulfur cluster | cytoplasm | - | - | -
FESD1s: Iron-sulfur cluster damage (peroxide, spontaneous) | 2 H+ + Hydrogen peroxide + 2 [4Fe-4S] iron-sulfur cluster -> 2 Iron (Fe3+) + 2 H2O + 2 [3Fe-4S] damaged iron-sulfur cluster | cytoplasm | - | none (spontaneous) | -
FE3Ri: Fe(III) reduction | FADH2 + 2 Iron (Fe3+) -> 2 H+ + 2 Fe2+ + FAD | cytoplasm | - | G_AXA76661__46__1 [AXA76661.1] | -
I2FE2SS: ISC [2Fe-2S] Synthesis | 2 IscS with bound sulfur + FADH2 + 2 Fe2+ + IscU scaffold protein -> IscU with bound [2Fe-2S] cluster + 6 H+ + 2 IscS sulfur acceptor protein + FAD | cytoplasm | - | G_AXA78486__46__1 [AXA78486.1] and G_AXA78485__46__1 [AXA78485.1] | -
I2FE2ST: ISC [2Fe-2S] Transfer | IscU with bound [2Fe-2S] cluster + 4 H+ -> [2Fe-2S] iron-sulfur cluster + IscU scaffold protein | cytoplasm | - | G_AXA78484__46__1 [AXA78484.1] and G_AXA78485__46__1 [AXA78485.1] | -
SHCHF: Sirohydrochlorin ferrochelatase | Fe2+ + Sirohydrochlorin -> 3 H+ + Siroheme | cytoplasm | 4.99.1.4 | G_AXA79450__46__1 [AXA79450.1] | -
FESD2s: Iron-sulfur cluster damage (nitrous oxide, spontaneous) | 2 H+ + 2 Nitric oxide + 2 [4Fe-4S] iron-sulfur cluster -> Nitrous oxide + 2 Iron (Fe3+) + H2O + 2 [3Fe-4S] damaged iron-sulfur cluster | cytoplasm | - | none (spontaneous) | -
S2FE2SR: SUF [2Fe-2S] regeneration | SufSE with bound sulfur + ATP + H2O + [2Fe-1S] desulfurated iron-sulfur cluster + SufBCD scaffold complex -> 5 H+ + SufBCD with bound [2Fe-2S] cluster + ADP + Phosphate + SufSE sulfur acceptor complex | cytoplasm | - | G_AXA79546__46__1 [AXA79546.1] | -
S2FE2ST: SUF [2Fe-2S] Transfer | 4 H+ + SufBCD with bound [2Fe-2S] cluster -> SufBCD scaffold complex + [2Fe-2S] iron-sulfur cluster | cytoplasm | - | G_AXA78484__46__1 [AXA78484.1] | -
SCYSDS: SUF Cysteine desulfuration | L-Cysteine + SufSE sulfur acceptor complex -> SufSE with bound sulfur + L-Alanine | cytoplasm | - | G_AXA76453__46__1 [AXA76453.1] | -
MOADSUx: MoaD sulfuration (nadh, assumed) | IscS with bound sulfur + MoaD Protein with bound AMP + NADH -> NAD+ + MoaD Protein with thiocarboxylate + AMP + IscS sulfur acceptor protein | cytoplasm | - | G_AXA79483__46__1 [AXA79483.1] and G_AXA78486__46__1 [AXA78486.1] | -
MPTS: Molybdopterin synthase | Cyclic pyranopterin monophosphate + Copper + 2 MoaD Protein with thiocarboxylate -> 5 H+ + Molybdopterin + 2 MoaD Protein with carboxylate | cytoplasm | - | G_AXA75880__46__1 [AXA75880.1] | -
MPTSS: Molybdopterin synthase sulfurylase | H+ + ATP + MoaD Protein with carboxylate -> MoaD Protein with bound AMP + Diphosphate | cytoplasm | - | G_AXA76962__46__1 [AXA76962.1] | -
MPTAT: Molybdopterin adenylyltransferase | H+ + Molybdopterin + ATP -> Adenylated molybdopterin + Diphosphate | cytoplasm | 2.7.7.75 | G_AXA80475__46__1 [AXA80475.1] | -
MOCOS: Molybdenum cofactor synthase | 2 H+ + Adenylated molybdopterin + Molybdate -> Copper + H2O + AMP + Molybdenum cofactor | cytoplasm | - | G_AXA79486__46__1 [AXA79486.1] | -
BMOCOS: Bis-molybdenum cofactor synthase | Adenylated molybdopterin + Molybdenum cofactor -> Bis-molybdenum cofactor + Copper + AMP | cytoplasm | - | G_AXA79486__46__1 [AXA79486.1] | -
BMOGDS1: Bis-molybdopterin guanine dinucleotide synthase (single GDP) | H+ + Bis-molybdenum cofactor + GTP -> Bis-molybdopterin mono-guanine dinucleotide + Diphosphate | cytoplasm | - | (G_AXA77994__46__1 [AXA77994.1] and G_AXA79487__46__1 [AXA79487.1]) or G_AXA79487__46__1 [AXA79487.1] | -
BMOGDS2: Bis-molybdopterin guanine dinucleotide synthase | H+ + Bis-molybdopterin mono-guanine dinucleotide + GTP -> Bis-molybdopterin guanine dinucleotide + Diphosphate | cytoplasm | - | (G_AXA77994__46__1 [AXA77994.1] and G_AXA79487__46__1 [AXA79487.1]) or G_AXA79487__46__1 [AXA79487.1] | -
MOGDS: Molybdopterin guanine dinucleotide synthase | H+ + GTP + Molybdenum cofactor -> Molybdopterin guanine dinucleotide + Diphosphate | cytoplasm | - | (G_AXA77994__46__1 [AXA77994.1] and G_AXA79487__46__1 [AXA79487.1]) or G_AXA79487__46__1 [AXA79487.1] | -
MOCDS: Molybdopterin cytidine dinucleotide synthase | H+ + CTP + Molybdenum cofactor -> Diphosphate + Molybdopterin cytosine dinucleotide | cytoplasm | - | - | -
WCOS: Tungsten pterin cofactor synthase | 2 H+ + Adenylated molybdopterin + Tungstate -> Tungsten binding cofactor + Copper + H2O + AMP | cytoplasm | - | G_AXA79486__46__1 [AXA79486.1] | -
BWCOS: Tungsten bispterin cofactor synthase | Tungsten binding cofactor + Adenylated molybdopterin -> Tungsten bispterin cofactor + Copper + AMP | cytoplasm | - | G_AXA79486__46__1 [AXA79486.1] | -
BWCOGDS1: Tungsten bispterin guanine dinucleotide synthase (single GDP) | H+ + Tungsten bispterin cofactor + GTP -> Diphosphate + Tungsten bispterin cofactor mono-guanine dinucleotide | cytoplasm | - | (G_AXA77994__46__1 [AXA77994.1] and G_AXA79487__46__1 [AXA79487.1]) or G_AXA79487__46__1 [AXA79487.1] | -
BWCOGDS2: Tungsten bispterin guanine dinucleotide synthase | H+ + Tungsten bispterin cofactor mono-guanine dinucleotide + GTP -> Tungsten bispterin cofactor guanine dinucleotide + Diphosphate | cytoplasm | - | (G_AXA77994__46__1 [AXA77994.1] and G_AXA79487__46__1 [AXA79487.1]) or G_AXA79487__46__1 [AXA79487.1] | -
PDX5PS: Pyridoxine 5'-phosphate synthase | NAD+ + O-Phospho-4-hydroxy-L-threonine + 1-deoxy-D-xylulose 5-phosphate -> H+ + Phosphate + Pyridoxine 5'-phosphate + 2 H2O + NADH + CO2 | cytoplasm | - | G_AXA76448__46__1 [AXA76448.1] and G_AXA79186__46__1 [AXA79186.1] | -
PDXPP: Pyridoxine 5-phosphate phosphatase | Pyridoxine 5'-phosphate + H2O -> Pyridoxine + Phosphate | cytoplasm | 3.1.3.74 | G_AXA76891__46__1 [AXA76891.1] | -
PYDXNK: Pyridoxine kinase | Pyridoxine + ATP -> H+ + ADP + Pyridoxine 5'-phosphate | cytoplasm | 2.7.1.35 | G_AXA78757__46__1 [AXA78757.1] | -
PDX5PO2: Pyridoxine 5'-phosphate oxidase (anaerboic | NAD+ + Pyridoxine 5'-phosphate -> Pyridoxal 5'-phosphate + H+ + NADH | cytoplasm | - | - | -
PDX5POi: Pyridoxine 5'-phosphate oxidase | O2 + Pyridoxine 5'-phosphate -> Pyridoxal 5'-phosphate + Hydrogen peroxide | cytoplasm | 1.4.3.5 | G_AXA75869__46__1 [AXA75869.1] | -
GTPCII2: GTP cyclohydrolase II (25drapp) | 3 H2O + GTP -> 2 H+ + Diphosphate + Formate + 2,5-Diamino-6-(ribosylamino)-4-(3H)-pyrimidinone 5'-phosphate | cytoplasm | 3.5.4.25 | G_AXA79763__46__1 [AXA79763.1] | -
DHPPDA2: Diaminohydroxyphosphoribosylaminopryrimidine deaminase (25drapp) | H+ + H2O + 2,5-Diamino-6-(ribosylamino)-4-(3H)-pyrimidinone 5'-phosphate -> 5-Amino-6-(5'-phosphoribosylamino)uracil + Ammonium | cytoplasm | 3.5.4.26 | G_AXA80155__46__1 [AXA80155.1] | -
APRAUR: 5-amino-6-(5-phosphoribosylamino)uracil reductase | H+ + 5-Amino-6-(5'-phosphoribosylamino)uracil + NADPH -> NADP+ + 5-Amino-6-(5'-phosphoribitylamino)uracil | cytoplasm | 1.1.1.193 | G_AXA80155__46__1 [AXA80155.1] | -
PMDPHT: Pyrimidine phosphatase | H2O + 5-Amino-6-(5'-phosphoribitylamino)uracil -> Phosphate + 4-(1-D-Ribitylamino)-5-aminouracil | cytoplasm | 3.1.3.104, 3.1.3.- | - | -
ADCS: 4-amino-4-deoxychorismate synthase | Chorismate + L-Glutamine -> L-Glutamate + 4-amino-4-deoxychorismate | cytoplasm | 2.6.1.85 | G_AXA80140__46__1 [AXA80140.1] and (G_AXA75885__46__1 [AXA75885.1] or G_AXA75885__46__1 [AXA75885.1]) | -
ADCL: 4-aminobenzoate synthase | 4-amino-4-deoxychorismate -> H+ + Pyruvate + 4-Aminobenzoate | cytoplasm | 4.1.3.38 | G_AXA75884__46__1 [AXA75884.1] | -
DHPS2: Dihydropteroate synthase | 6-hydroxymethyl-dihydropterin pyrophosphate + 4-Aminobenzoate -> Diphosphate + Dihydropteroate | cytoplasm | 2.5.1.15 | G_AXA79312__46__1 [AXA79312.1] | -
DHFS: Dihydrofolate synthase | ATP + L-Glutamate + Dihydropteroate -> H+ + ADP + Phosphate + 7,8-Dihydrofolate | cytoplasm | 6.3.2.12, 6.3.2.17 | G_AXA77463__46__1 [AXA77463.1] | -
DHFR: Dihydrofolate reductase | H+ + NADPH + 7,8-Dihydrofolate <-> 5,6,7,8-Tetrahydrofolate + NADP+ | cytoplasm | 1.5.1.3 | G_AXA79828__46__1 [AXA79828.1] | -
4ABZGLUH: P-aminobenzoyl-glutamate hydrolase | H2O + 4-aminobenzoyl-glutamate <-> L-Glutamate + 4-Aminobenzoate | cytoplasm | - | G_AXA76415__46__1 [AXA76415.1] | -
GLUTRS: Glutamyl-tRNA synthetase | ATP + L-Glutamate + TRNA (Glu) -> L-Glutamyl-tRNA(Glu) + Diphosphate + AMP | cytoplasm | 6.1.1.17, 6.1.1.24 | G_AXA75614__46__1 [AXA75614.1] | -
GLUTRR: Glutamyl-tRNA reductase | H+ + L-Glutamyl-tRNA(Glu) + NADPH -> L-Glutamate 1-semialdehyde + NADP+ + TRNA (Glu) | cytoplasm | 1.2.1.70 | G_AXA77002__46__1 [AXA77002.1] | -
G1SAT: Glutamate-1-semialdehyde aminotransferase | L-Glutamate 1-semialdehyde <-> 5-Amino-4-oxopentanoate | cytoplasm | 5.4.3.8 | G_AXA80151__46__1 [AXA80151.1] | -
PPBNGS: Porphobilinogen synthase | 2 5-Amino-4-oxopentanoate -> H+ + 2 H2O + Porphobilinogen | cytoplasm | 4.2.1.24 | G_AXA80052__46__1 [AXA80052.1] | -
HMBS: Hydroxymethylbilane synthase | H2O + 4 Porphobilinogen -> 4 Ammonium + Hydroxymethylbilane | cytoplasm | 2.5.1.61, 4.3.1.8 | G_AXA76478__46__1 [AXA76478.1] | -
UPP3S: Uroporphyrinogen-III synthase | Hydroxymethylbilane -> Uroporphyrinogen III + H2O | cytoplasm | 4.2.1.75 | G_AXA76479__46__1 [AXA76479.1] | -
UPPDC1: Uroporphyrinogen decarboxylase (uroporphyrinogen III) | 4 H+ + Uroporphyrinogen III -> Coproporphyrinogen III + 4 CO2 | cytoplasm | 4.1.1.37 | G_AXA75376__46__1 [AXA75376.1] | -
CPPPGO2: Oxygen Independent coproporphyrinogen-III oxidase | 2 S-Adenosyl-L-methionine + Coproporphyrinogen III -> 2 L-Methionine + 2 5'-Deoxyadenosine + Protoporphyrinogen IX + 2 CO2 | cytoplasm | 1.3.98.3, 1.3.99.22 | G_AXA80242__46__1 [AXA80242.1] | -
PPPGO: Protoporphyrinogen oxidase (aerobic) | 1.5 O2 + Protoporphyrinogen IX -> Protoporphyrin + 3 H2O | cytoplasm | 1.3.3.4 | G_AXA78622__46__1 [AXA78622.1] | -
PPPGO3: Protoporphyrinogen oxidase (anaerobic) | 3 Fumarate + Protoporphyrinogen IX -> Protoporphyrin + 3 Succinate | cytoplasm | 1.3.3.4 | - | -
CPPPGO: Coproporphyrinogen oxidase (O2 required) | 2 H+ + O2 + Coproporphyrinogen III -> 2 H2O + Protoporphyrinogen IX + 2 CO2 | cytoplasm | 1.3.3.3 | G_AXA76625__46__1 [AXA76625.1] | -
UPP3MT: Uroporphyrinogen methyltransferase | 2 S-Adenosyl-L-methionine + Uroporphyrinogen III -> H+ + Dihydrosirohydrochlorin + 2 S-Adenosyl-L-homocysteine | cytoplasm | 2.1.1.107 | G_AXA79450__46__1 [AXA79450.1] or G_AXA76480__46__1 [AXA76480.1] | -
SHCHD2: Sirohydrochlorin dehydrogenase (NAD) | NAD+ + Dihydrosirohydrochlorin -> H+ + Sirohydrochlorin + NADH | cytoplasm | 1.3.1.76 | G_AXA79450__46__1 [AXA79450.1] | -
OHPBAT: O-Phospho-4-hydroxy-L-threonine:2-oxoglutarate aminotransferase | 2-Oxo-3-hydroxy-4-phosphobutanoate + L-Glutamate <-> 2-Oxoglutarate + O-Phospho-4-hydroxy-L-threonine | cytoplasm | 2.6.1.52 | G_AXA76342__46__1 [AXA76342.1] | -
GLUCYS: Gamma-glutamylcysteine synthetase | L-Cysteine + ATP + L-Glutamate -> H+ + ADP + Phosphate + Gamma-L-Glutamyl-L-cysteine | cytoplasm | 6.3.2.2 | G_AXA75430__46__1 [AXA75430.1] | -
GTHS: Glutathione synthetase | ATP + Glycine + Gamma-L-Glutamyl-L-cysteine -> H+ + Reduced glutathione + ADP + Phosphate | cytoplasm | 6.3.2.3 | G_AXA76758__46__1 [AXA76758.1] | -
FADRx: FAD reductase | H+ + NADH + FAD -> FADH2 + NAD+ | cytoplasm | 1.5.1.37, 1.5.1.36, 1.5.1.45 | G_AXA76661__46__1 [AXA76661.1] | -
GTPDPK: GTP diphosphokinase | ATP + GTP -> H+ + Guanosine 3'-diphosphate 5'-triphosphate + AMP | cytoplasm | 2.7.6.5 | G_AXA76186__46__1 [AXA76186.1] | -
GTPDPDP: Guanosine-5'-triphosphate,3'-diphosphate diphosphatase | Guanosine 3'-diphosphate 5'-triphosphate + H2O -> H+ + Phosphate + Guanosine 3',5'-bis(diphosphate) | cytoplasm | 3.6.1.40, 3.6.1.11 | G_AXA79309__46__1 [AXA79309.1] or G_AXA79309__46__1 [AXA79309.1] | -
PPGPPDP: Guanosine-3',5'-bis(diphosphate) 3'-diphosphatase | H2O + Guanosine 3',5'-bis(diphosphate) -> GDP + Diphosphate | cytoplasm | 3.1.7.2 | G_AXA77655__46__1 [AXA77655.1] | -
GDPTPDP: Guanosine 3'-diphosphate 5'-triphosphate 3'-diphosphatase | Guanosine 3'-diphosphate 5'-triphosphate + H2O -> Diphosphate + GTP | cytoplasm | 3.1.7.2 | G_AXA77655__46__1 [AXA77655.1] | -
ACPS1: Acyl-carrier protein synthase | Apoprotein + CoA -> H+ + Adenosine 3',5'-bisphosphate + Acyl carrier protein | cytoplasm | 2.7.8.7 | G_AXA79185__46__1 [AXA79185.1] | -
ASP1DC: Aspartate 1-decarboxylase | H+ + L-Aspartate -> Beta-Alanine + CO2 | cytoplasm | 4.1.1.15, 4.1.1.11 | G_AXA76660__46__1 [AXA76660.1] | -
PANTS: Pantothenate synthase | Beta-Alanine + ATP + (R)-Pantoate -> H+ + (R)-Pantothenate + Diphosphate + AMP | cytoplasm | 6.3.2.1 | G_AXA75516__46__1 [AXA75516.1] | -
PNTK: Pantothenate kinase | (R)-Pantothenate + ATP -> H+ + ADP + D-4'-Phosphopantothenate | cytoplasm | 2.7.1.33 | G_AXA79978__46__1 [AXA79978.1] | -
PPNCL2: Phosphopantothenate-cysteine ligase | CTP + L-Cysteine + D-4'-Phosphopantothenate -> H+ + Diphosphate + CMP + N-((R)-4-Phosphopantothenoyl)-L-cysteine | cytoplasm | 6.3.2.5 | G_AXA78544__46__1 [AXA78544.1] | -
PPCDC: Phosphopantothenoylcysteine decarboxylase | H+ + N-((R)-4-Phosphopantothenoyl)-L-cysteine -> Pantetheine 4'-phosphate + CO2 | cytoplasm | 4.1.1.36 | G_AXA78544__46__1 [AXA78544.1] | -
PTPATi: Pantetheine-phosphate adenylyltransferase | H+ + Pantetheine 4'-phosphate + ATP -> Diphosphate + Dephospho-CoA | cytoplasm | 2.7.7.3 | G_AXA79773__46__1 [AXA79773.1] | -
DPCOAK: Dephospho-CoA kinase | ATP + Dephospho-CoA -> H+ + ADP + CoA | cytoplasm | 2.7.1.24 | G_AXA75520__46__1 [AXA75520.1] | -
NADS1: NAD synthase (nh3) | Ammonium + ATP + Deamino-NAD+ -> H+ + NAD+ + Diphosphate + AMP | cytoplasm | 6.3.5.1, 6.3.1.5 | G_AXA80291__46__1 [AXA80291.1] | -
DXYLK: 1-Deoxy-D-xylulose kinase | 1-deoxy-D-xylulose + ATP -> H+ + ADP + 1-deoxy-D-xylulose 5-phosphate | cytoplasm | 2.7.1 | G_AXA75512__46__1 [AXA75512.1] | -
TMK: Thiamine kinase | ATP + Thiamin -> H+ + ADP + Thiamin monophosphate | cytoplasm | 2.7.1.89 | G_AXA75564__46__1 [AXA75564.1] or G_AXA79916__46__1 [AXA79916.1] | -
GTPCI: GTP cyclohydrolase I | H2O + GTP -> H+ + 2-Amino-4-hydroxy-6-(erythro-1,2,3-trihydroxypropyl)dihydropteridine triphosphate + Formate | cytoplasm | 3.5.4.16 | G_AXA76439__46__1 [AXA76439.1] or G_AXA76439__46__1 [AXA76439.1] or G_AXA78042__46__1 [AXA78042.1] | -
DNTPPA: Dihydroneopterin triphosphate pyrophosphatase | H2O + 2-Amino-4-hydroxy-6-(erythro-1,2,3-trihydroxypropyl)dihydropteridine triphosphate -> H+ + Dihydroneopterin monophosphate + Diphosphate | cytoplasm | 3.6.1.67 | G_AXA75533__46__1 [AXA75533.1] | -
DNMPPA: Dihydroneopterin monophosphate dephosphorylase | Dihydroneopterin monophosphate + H2O -> Phosphate + Dihydroneopterin | cytoplasm | 3.6.1.- | - | -
DHNPTE: Dihydroneopterin epimerase | Dihydroneopterin <-> Dihydromonapterin | cytoplasm | - | G_AXA75346__46__1 [AXA75346.1] | -
DHNPA2r: Dihydroneopterin aldolase reversible | Dihydroneopterin <-> 6-hydroxymethyl dihydropterin + Glycolaldehyde | cytoplasm | 4.1.2.25 | G_AXA75346__46__1 [AXA75346.1] | -
HPPK2: 6-hydroxymethyl-dihydropterin pyrophosphokinase | ATP + 6-hydroxymethyl dihydropterin -> H+ + 6-hydroxymethyl-dihydropterin pyrophosphate + AMP | cytoplasm | 2.7.6.3 | G_AXA75840__46__1 [AXA75840.1] | -
CPH4S: 6-carboxy-5,6,7,8-tetrahydropterin synthase | H2O + 2-Amino-4-hydroxy-6-(erythro-1,2,3-trihydroxypropyl)dihydropteridine triphosphate -> H+ + Inorganic triphosphate + 6-carboxy-5,6,7,8-tetrahydropterin + Acetaldehyde | cytoplasm | 4.1.2.50 | G_AXA78065__46__1 [AXA78065.1] | -
CBIAT: Cobinamide adenyltransferase | H+ + ATP + Cobinamide <-> Inorganic triphosphate + Adenosyl cobinamide | cytoplasm | 2.5.1.17 | G_AXA79964__46__1 [AXA79964.1] | -
ADOCBIK: Adenosyl cobinamide kinase | ATP + Adenosyl cobinamide -> H+ + ADP + Adenosyl cobinamide phosphate | cytoplasm | 2.7.1.156 | G_AXA80043__46__1 [AXA80043.1] | -
CBLAT: Cob(I)alamin adenosyltransferase | H+ + Cob(I)alamin + ATP <-> Adenosylcobalamin + Inorganic triphosphate | cytoplasm | 2.5.1.17 | G_AXA79964__46__1 [AXA79964.1] | -
GDPDPK: GDP diphosphokinase | ATP + GDP -> H+ + Guanosine 3',5'-bis(diphosphate) + AMP | cytoplasm | 2.7.6.5 | G_AXA76186__46__1 [AXA76186.1] | -
E4PD: Erythrose 4-phosphate dehydrogenase | NAD+ + D-Erythrose 4-phosphate + H2O <-> 2 H+ + NADH + 4-Phospho-D-erythronate | cytoplasm | 1.2.1.72 | G_AXA79429__46__1 [AXA79429.1] | -
PERD: Erythronate 4-phosphate (4per) dehydrogenase | NAD+ + 4-Phospho-D-erythronate <-> H+ + 2-Oxo-3-hydroxy-4-phosphobutanoate + NADH | cytoplasm | 1.1.1.290 | G_AXA75011__46__1 [AXA75011.1] or G_AXA75344__46__1 [AXA75344.1] or G_AXA75437__46__1 [AXA75437.1] or G_AXA75453__46__1 [AXA75453.1] or G_AXA75719__46__1 [AXA75719.1] or G_AXA80273__46__1 [AXA80273.1] or G_AXA77760__46__1 [AXA77760.1] or G_AXA78313__46__1 [AXA78313.1] or G_AXA78606__46__1 [AXA78606.1] | -
FADRx2: FAD reductase | H+ + NADPH + FAD -> FADH2 + NADP+ | cytoplasm | 1.5.1.45, 1.5.1.30 | G_AXA79363__46__1 [AXA79363.1] | -
AMMQLT8: S-adenosylmethione:2-demthylmenaquinole methyltransferase (menaquinone 8) | S-Adenosyl-L-methionine + 2-Demethylmenaquinol 8 -> H+ + S-Adenosyl-L-homocysteine + Menaquinol 8 | cytoplasm | 2.1.1.163 | G_AXA75462__46__1 [AXA75462.1] | -
CCGS: 7-cyano-7-carbaguanine synthase | Ammonium + ATP + 7-deaza-7-carboxyguanine -> 7-cyano-7-carbaguanine + H+ + ADP + Phosphate + H2O | cytoplasm | 6.3.4.20 | G_AXA77049__46__1 [AXA77049.1] | -
CDGR: 7-cyano-7-deazaguanine reductase | 7-cyano-7-carbaguanine + 3 H+ + 2 NADPH -> 7-aminomethyl-7-deazaguanine + 2 NADP+ | cytoplasm | 1.7.1.13 | G_AXA79177__46__1 [AXA79177.1] | -
S4FE4ST: SUF [4Fe-4S] Transfer | 4 H+ + SufBCD with bound [4Fe-4S] cluster -> SufBCD scaffold complex + [4Fe-4S] iron-sulfur cluster | cytoplasm | - | G_AXA78484__46__1 [AXA78484.1] | -
LIPOCT: Lipoyl(octanoyl) transferase | H+ + Octanoyl-ACP (n-C8:0ACP) -> Octanoate (protein bound) + Acyl carrier protein | cytoplasm | - | G_AXA79968__46__1 [AXA79968.1] | -
LIPATPT: Lipoate-ATP adenylate transferase | ATP + Lipoate -> Diphosphate + Lipoyl-AMP | cytoplasm | 6.3.1.20, 2.7.7.63 | G_AXA77516__46__1 [AXA77516.1] | -
TYRL: Tyrosine lyase | L-Tyrosine + S-Adenosyl-L-methionine + NADPH -> H+ + P-Cresol + L-Methionine + 5'-Deoxyadenosine + NADP+ + Dehydroglycine | cytoplasm | 4.1.99.19 | G_AXA75471__46__1 [AXA75471.1] | -
4HTHRK: 4-Hydroxy-L-threonine kinase | ATP + 4-Hydroxy-L-threonine -> H+ + ADP + O-Phospho-4-hydroxy-L-threonine | cytoplasm | 2.7.1 | - | -
AMPMS2: 4-amino-2-methyl-5-phosphomethylpyrimidine synthetase | NAD+ + 5-amino-1-(5-phospho-D-ribosyl)imidazole + H2O -> 3 H+ + 4-Amino-2-methyl-5-phosphomethylpyrimidine + NADH + 2 Formate | cytoplasm | - | G_AXA76966__46__1 [AXA76966.1] | -
NADPPPS: NADP phosphatase | NADP+ + H2O -> NAD+ + Phosphate | cytoplasm | 3.1.3.2, 3.1.3.-, 3.1.3.1 | G_AXA78992__46__1 [AXA78992.1] | -
DHNCOAS: 1,4-dihydroxy-2-napthoyl-CoA synthase | H+ + O-Succinylbenzoyl-CoA -> H2O + 1,4-dihydroxy-2-napthoyl-CoA | cytoplasm | - | G_AXA77204__46__1 [AXA77204.1] | -
DHNCOAT: 1,4-dihydroxy-2-napthoyl-CoA thioesterase | H2O + 1,4-dihydroxy-2-napthoyl-CoA -> H+ + 1,4-Dihydroxy-2-naphthoate + CoA | cytoplasm | - | G_AXA75712__46__1 [AXA75712.1] | -
MOHMT: 3-methyl-2-oxobutanoate hydroxymethyltransferase | 3-Methyl-2-oxobutanoate + 5,10-Methylenetetrahydrofolate + H2O -> 5,6,7,8-Tetrahydrofolate + 2-Dehydropantoate | cytoplasm | 2.1.2.11 | G_AXA75248__46__1 [AXA75248.1] | -
DPR: 2-dehydropantoate 2-reductase | H+ + 2-Dehydropantoate + NADPH -> NADP+ + (R)-Pantoate | cytoplasm | 1.1.1.169 | G_AXA75031__46__1 [AXA75031.1] | -
SHCHCS3: 2-succinyl-6-hydroxy-2,4-cyclohexadiene 1-carboxylate synthase | 2-succinyl-5-enolpyruvyl-6-hydroxy-3-cyclohexene-1-carboxylate -> 2-Succinyl-6-hydroxy-2,4-cyclohexadiene-1-carboxylate + Pyruvate | cytoplasm | 4.2.99.20 | G_AXA76580__46__1 [AXA76580.1] | -
SUCBZS: O-succinylbenzoate-CoA synthase | 2-Succinyl-6-hydroxy-2,4-cyclohexadiene-1-carboxylate -> O-Succinylbenzoate + H2O | cytoplasm | 4.2.1.113 | G_AXA77971__46__1 [AXA77971.1] | -
NADN: NAD nucleosidase | NAD+ + H2O -> H+ + ADPribose + Nicotinamide | cytoplasm | 3.5.1.-, 3.2.2.5, 3.2.2.6 | G_AXA75482__46__1 [AXA75482.1] | -
NNAM: Nicotinamidase | Nicotinamide + H2O -> Ammonium + Nicotinate | cytoplasm | 3.5.1.19 | G_AXA80035__46__1 [AXA80035.1] | -
NAMNPP: Nicotinic acid mononucleotide pyrophosphorylase | ATP + H2O + 5-Phospho-alpha-D-ribose 1-diphosphate + Nicotinate -> ADP + Phosphate + Diphosphate + Nicotinate D-ribonucleotide | cytoplasm | 6.3.4.21 | G_AXA76182__46__1 [AXA76182.1] | -
HETZK: Hydroxyethylthiazole kinase | ATP + 4-Methyl-5-(2-hydroxyethyl)-thiazole -> H+ + ADP + 4-Methyl-5-(2-phosphoethyl)-thiazole | cytoplasm | 2.7.1.50 | G_AXA78450__46__1 [AXA78450.1] | -
ASPO6: L-aspartate oxidase | L-Aspartate + O2 -> H+ + Hydrogen peroxide + Iminoaspartate | cytoplasm | 1.4.3.16 | G_AXA75242__46__1 [AXA75242.1] or G_AXA75242__46__1 [AXA75242.1] | -
QULNS: Quinolinate synthase | Dihydroxyacetone phosphate + Iminoaspartate -> Quinolinate + Phosphate + 2 H2O | cytoplasm | 2.5.1.72 | G_AXA80135__46__1 [AXA80135.1] | -
NNDPR: Nicotinate-nucleotide diphosphorylase (carboxylating) | 2 H+ + Quinolinate + 5-Phospho-alpha-D-ribose 1-diphosphate -> Diphosphate + Nicotinate D-ribonucleotide + CO2 | cytoplasm | 2.4.2.19 | G_AXA75662__46__1 [AXA75662.1] | -
ASPO5: L-aspartate oxidase | L-Aspartate + Fumarate -> H+ + Iminoaspartate + Succinate | cytoplasm | 1.5.99 | G_AXA75242__46__1 [AXA75242.1] or G_AXA75242__46__1 [AXA75242.1] | -
ASPO3: L-aspartate oxidase | L-Aspartate + Ubiquinone-8 -> H+ + Ubiquinol-8 + Iminoaspartate | cytoplasm | - | G_AXA75242__46__1 [AXA75242.1] or G_AXA75242__46__1 [AXA75242.1] | -
GTHRDHpp: Glutathione hydralase (periplasmic) | H2O + Reduced glutathione -> Cys Gly + L-Glutamate | periplasm | 3.4.19.13 | G_AXA75853__46__1 [AXA75853.1] | -
SERASr: (L-seryl)adenylate synthase | H+ + L-Serine + ATP <-> Diphosphate + L-seryl-AMP | cytoplasm | - | G_AXA80428__46__1 [AXA80428.1] | -
CPMPS: Cyclic pyranopterin monophosphate synthase | H2O + GTP -> Cyclic pyranopterin monophosphate + Diphosphate | cytoplasm | 4.1.99.18 | G_AXA80354__46__1 [AXA80354.1] and G_AXA79482__46__1 [AXA79482.1] | -
BSORy: Biotin sulfoxide reductase | H+ + NADPH + D-biotin d-sulfoxide -> NADP+ + H2O + Biotin | cytoplasm | 1.-.-.- | G_AXA79679__46__1 [AXA79679.1] | -
CHRPL: Chorismate pyruvate lyase | Chorismate -> 4-Hydroxybenzoate + Pyruvate | cytoplasm | 4.1.3.40 | G_AXA80295__46__1 [AXA80295.1] | -
BSORx: Biotin sulfoxide reductase | H+ + NADH + D-biotin d-sulfoxide -> NAD+ + H2O + Biotin | cytoplasm | - | G_AXA77242__46__1 [AXA77242.1] | -
MALCOAMT: Malonyl-CoA methyltransferase | S-Adenosyl-L-methionine + Malonyl CoA -> Malonyl-CoA methyl ester + S-Adenosyl-L-homocysteine | cytoplasm | - | - | -
OGMEACPS: 3-Oxo-glutaryl-[ACP] methyl ester synthase | H+ + Malonyl-CoA methyl ester + Malonyl-[acyl-carrier protein] -> 3-Oxo-glutaryl-[acyl-carrier protein] methyl ester + CoA + CO2 | cytoplasm | - | G_AXA76203__46__1 [AXA76203.1] | -
OGMEACPR: 3-Oxo-glutaryl-[ACP] methyl ester reductase | H+ + 3-Oxo-glutaryl-[acyl-carrier protein] methyl ester + NADPH -> 3-Hydroxyglutaryl-[acyl-carrier protein] methyl ester + NADP+ | cytoplasm | - | G_AXA76205__46__1 [AXA76205.1] | -
OGMEACPD: 3-Oxo-glutaryl-[ACP] methyl ester dehydratase | 3-Hydroxyglutaryl-[acyl-carrier protein] methyl ester -> Enoylglutaryl-[acyl-carrier protein] methyl ester + H2O | cytoplasm | 4.2.1.59 | G_AXA76822__46__1 [AXA76822.1] or G_AXA77482__46__1 [AXA77482.1] | -
EGMEACPR: Enoylglutaryl-[ACP] methyl ester reductase | H+ + Enoylglutaryl-[acyl-carrier protein] methyl ester + NADPH -> Glutaryl-[acyl-carrier protein] methyl ester + NADP+ | cytoplasm | 1.3.1.10 | G_AXA79425__46__1 [AXA79425.1] | -
OPMEACPS: 3-Oxo-pimeloyl-[ACP] methyl ester synthase | H+ + Glutaryl-[acyl-carrier protein] methyl ester + Malonyl-[acyl-carrier protein] -> 3-Oxo-pimeloyl-[acyl-carrier protein] methyl ester + CO2 + Acyl carrier protein | cytoplasm | - | G_AXA76207__46__1 [AXA76207.1] | -
OPMEACPR: 3-Oxo-pimeloyl-[ACP] methyl ester reductase | H+ + 3-Oxo-pimeloyl-[acyl-carrier protein] methyl ester + NADPH -> 3-Hydroxypimeloyl-[acyl-carrier protein] methyl ester + NADP+ | cytoplasm | - | G_AXA76205__46__1 [AXA76205.1] | -
OPMEACPD: 3-Oxo-pimeloyl-[ACP] methyl ester dehydratase | 3-Hydroxypimeloyl-[acyl-carrier protein] methyl ester -> Enoylpimeloyl-[acyl-carrier protein] methyl ester + H2O | cytoplasm | 4.2.1.59 | G_AXA76822__46__1 [AXA76822.1] or G_AXA77482__46__1 [AXA77482.1] | -
EPMEACPR: Enoylpimeloyl-[ACP] methyl ester reductase | H+ + Enoylpimeloyl-[acyl-carrier protein] methyl ester + NADPH -> Pimeloyl-[acyl-carrier protein] methyl ester + NADP+ | cytoplasm | 1.3.1.10 | G_AXA79425__46__1 [AXA79425.1] | -
PMEACPE: Pimeloyl-[ACP] methyl ester esterase | Pimeloyl-[acyl-carrier protein] methyl ester + H2O -> Pimeloyl-[acyl-carrier protein] + Methanol | cytoplasm | 3.1.1.85 | G_AXA79173__46__1 [AXA79173.1] | -

Genes: G_AXA74998__46__1, G_AXA76238__46__1, G_AXA75638__46__1, G_AXA80155__46__1, G_AXA79763__46__1, G_AXA75038__46__1, G_AXA78541__46__1, G_AXA76859__46__1, G_AXA77331__46__1, G_AXA79762__46__1, G_AXA76437__46__1, G_AXA76973__46__1, G_AXA75376__46__1, G_AXA77475__46__1, G_AXA75614__46__1, G_AXA75563__46__1, G_AXA76342__46__1, G_AXA76157__46__1, G_AXA75470__46__1, G_AXA75564__46__1, G_AXA75978__46__1, G_AXA75559__46__1, G_AXA75918__46__1, G_AXA78654__46__1, G_AXA80128__46__1, G_AXA76891__46__1, G_AXA80151__46__1, G_AXA76438__46__1, G_AXA76149__46__1, G_AXA75662__46__1, G_AXA76339__46__1, G_AXA75885__46__1, G_AXA79773__46__1, G_AXA77477__46__1, G_AXA80140__46__1, G_AXA76661__46__1, G_AXA76186__46__1, G_AXA75980__46__1, G_AXA80028__46__1, G_AXA79978__46__1, G_AXA75520__46__1, G_AXA76397__46__1, G_AXA78852__46__1, G_AXA79758__46__1, G_AXA80035__46__1, G_AXA79185__46__1, G_AXA76660__46__1, G_AXA75430__46__1, G_AXA80291__46__1, G_AXA80043__46__1, G_AXA79760__46__1, G_AXA75512__46__1, G_AXA80052__46__1, G_AXA79916__46__1, G_AXA76439__46__1, G_AXA78042__46__1, G_AXA79312__46__1, G_AXA79655__46__1, G_AXA75533__46__1, G_AXA76478__46__1, G_AXA76182__46__1, G_AXA79309__46__1, G_AXA79429__46__1, G_AXA76758__46__1, G_AXA80242__46__1, G_AXA78622__46__1, G_AXA75516__46__1, G_AXA75301__46__1, G_AXA75462__46__1, G_AXA75011__46__1, G_AXA75344__46__1, G_AXA75437__46__1, G_AXA75453__46__1, G_AXA75719__46__1, G_AXA80273__46__1, G_AXA77760__46__1, G_AXA78313__46__1, G_AXA78606__46__1, G_AXA75201__46__1, G_AXA79363__46__1, G_AXA77278__46__1, G_AXA76203__46__1, G_AXA76205__46__1, G_AXA76207__46__1, G_AXA80475__46__1, G_AXA76822__46__1, G_AXA77482__46__1, G_AXA79425__46__1, G_AXA76453__46__1, G_AXA77049__46__1, G_AXA78486__46__1, G_AXA79177__46__1, G_AXA78484__46__1, G_AXA75346__46__1, G_AXA79965__46__1, G_AXA76962__46__1, G_AXA79968__46__1, G_AXA77516__46__1, G_AXA78065__46__1, G_AXA75712__46__1, G_AXA75471__46__1, G_AXA75342__46__1, G_AXA75880__46__1, G_AXA76448__46__1, G_AXA79186__46__1, G_AXA76625__46__1, G_AXA76966__46__1, G_AXA75031__46__1, G_AXA79828__46__1, G_AXA75884__46__1, G_AXA77655__46__1, G_AXA75263__46__1, G_AXA78485__46__1, G_AXA76679__46__1, G_AXA77463__46__1, G_AXA77002__46__1, G_AXA79443__46__1, G_AXA78544__46__1, G_AXA75869__46__1, G_AXA80465__46__1, G_AXA79172__46__1, G_AXA79792__46__1, G_AXA78992__46__1, G_AXA75937__46__1, G_AXA77204__46__1, G_AXA76415__46__1, G_AXA75248__46__1, G_AXA75840__46__1, G_AXA76580__46__1, G_AXA75482__46__1, G_AXA78450__46__1, G_AXA77971__46__1, G_AXA79173__46__1, G_AXA78757__46__1, G_AXA80135__46__1, G_AXA75242__46__1, G_AXA75853__46__1, G_AXA76479__46__1, G_AXA79450__46__1, G_AXA80428__46__1, G_AXA76480__46__1, G_AXA76148__46__1, G_AXA79486__46__1, G_AXA80354__46__1, G_AXA79482__46__1, G_AXA77994__46__1, G_AXA79487__46__1, G_AXA79476__46__1, G_AXA79483__46__1, G_AXA79546__46__1, G_AXA79679__46__1, G_AXA80295__46__1, G_AXA77242__46__1, G_AXA79964__46__1